One subsystem of Path2Models BMID000000141578, a genome-scale metabolic model of Anaeromyxobacter dehalogenans (strain 2CP-C): 22 reactions and 64 genes.
The model assigns no subsystems; reactions are grouped by the KEGG pathway of their KEGG reaction, so a group may be only a fragment of its pathway. Arrows are two-way because the pipeline did not curate directions.

1. D-fructose-1,6-bisphosphate D-glyceraldehyde-3-phosphate-lyase (glycerone-phosphate-forming), EC 4.1.2.13
   D-fructofuranose 1,6-bisphosphate(4-) <-> D-glyceraldehyde 3-phosphate + glycerone phosphate  (intracellular)
   Genes: Adeh_2510 or MetaCyc_GI2Z_2541_MONOMER

2. ATP:D-fructose-6-phosphate 1-phosphotransferase, EC 2.7.1.11
   H(+) + D-fructofuranose 1,6-bisphosphate(4-) + ADP <-> ATP + beta-D-fructofuranose 6-phosphate(2-)  (intracellular)
   Genes: Adeh_2085 or Adeh_1640 or MetaCyc_GI2Z_2114_MONOMER

3. D-Fructose-1,6-bisphosphate 1-phosphohydrolase, EC 3.1.3.11
   H2O + D-fructofuranose 1,6-bisphosphate(4-) <-> beta-D-fructofuranose 6-phosphate(2-) + phosphate  (intracellular)
   Genes: Adeh_1640 or Adeh_2085 or MetaCyc_GI2Z_1664_MONOMER

4. 3-Phosphoserine:2-oxoglutarate aminotransferase, EC 2.6.1.52
   2-oxoglutarate + O-phospho-L-serine <-> 3-phospho-hydroxypyruvate + L-glutamate  (intracellular)
   Genes: Adeh_2622 or MetaCyc_GI2Z_2660_MONOMER

5. 3-Phospho-D-glycerate:NAD+ 2-oxidoreductase, EC 1.1.1.95
   H(+) + NADH(2-) + 3-phospho-hydroxypyruvate <-> 3-phospho-D-glycerate + NAD(+)  (intracellular)
   Genes: MetaCyc_GI2Z_1278_MONOMER

6. 2-Phospho-D-glycerate 2,3-phosphomutase, EC 5.4.2.1, 5.4.2.4
   3-phospho-D-glycerate <-> 2-phospho-D-glycerate  (intracellular)
   Genes: Adeh_0235 or Adeh_2893 or MetaCyc_GI2Z_2934_MONOMER or MetaCyc_GI2Z_237_MONOMER

7. 2-phospho-D-glycerate hydro-lyase (phosphoenolpyruvate-forming), EC 4.2.1.11
   H2O + phosphoenolpyruvate <-> 2-phospho-D-glycerate  (intracellular)
   Genes: Adeh_1642 or MetaCyc_GI2Z_1666_MONOMER

8. (S)-malate:NAD+ oxidoreductase, EC 1.1.1.299, 1.1.1.37, 1.1.1.38
   H(+) + NADH(2-) + oxaloacetate <-> NAD(+) + (S)-malate  (intracellular)
   Genes: Adeh_1626 or Adeh_2226 or MetaCyc_GI2Z_1650_MONOMER or MetaCyc_GI2Z_2255_MONOMER

9. D-Glycerate:NAD+ 2-oxidoreductase, EC 1.1.1.26, 1.1.1.29, 1.1.1.79, 1.1.1.81
   H(+) + NADH(2-) + 3-hydroxypyruvate <-> D-glycerate + NAD(+)  (intracellular)
   Genes: Adeh_3968 or Adeh_1858

10. Formate:NAD+ oxidoreductase, EC 1.2.1.2
   formate + NAD(+) <-> NADH(2-) + CO(2)  (intracellular)
   Genes: Adeh_0823 or Adeh_0824 or Adeh_1170 or Adeh_2088 or Adeh_2089 or Adeh_3754 or Adeh_3755 or Adeh_3756 or MetaCyc_GI2Z_830_MONOMER or MetaCyc_GI2Z_831_MONOMER or MetaCyc_GI2Z_1180_MONOMER or MetaCyc_GI2Z_2117_MONOMER or MetaCyc_GI2Z_2118_MONOMER or MetaCyc_GI2Z_3809_MONOMER or MetaCyc_GI2Z_3810_MONOMER or MetaCyc_GI2Z_3811_MONOMER

11. pyruvate:ferredoxin 2-oxidoreductase (CoA-acetylating), EC 1.2.7.-, 1.2.7.1
   H(+) + CO(2) + reduced ferredoxin + acetyl-CoA(4-) <-> CoA + oxidized ferredoxin + pyruvate  (intracellular)
   Genes: Adeh_1822 or Adeh_1825 or Adeh_2130 or Adeh_2131 or Adeh_2441 or Adeh_0218 or MetaCyc_GI2Z_41_MONOMER

12. ATP:pyruvate,water phosphotransferase, EC 2.7.9.2
   H2O + pyruvate + ATP <-> 2 H(+) + AMP + phosphoenolpyruvate + phosphate  (intracellular)
   Genes: Adeh_4234

13. phosphate:oxaloacetate carboxy-lyase (adding phosphate;phosphoenolpyruvate-forming), EC 4.1.1.31
   H(+) + oxaloacetate + phosphate <-> CO(2) + H2O + phosphoenolpyruvate  (intracellular)
   Genes: Adeh_3676

14. formate:NADP+ oxidoreductase, EC 1.2.1.2, 1.2.1.43
   formate + NADP(+) <-> CO(2) + NADPH  (intracellular)
   Genes: Adeh_0823 or Adeh_0824 or Adeh_1170 or Adeh_2088 or Adeh_2089 or Adeh_3754 or Adeh_3755 or Adeh_3756 or MetaCyc_GI2Z_916_MONOMER

15. acetyl-CoA:phosphate acetyltransferase, EC 2.3.1.8
   CoA + acetyl phosphate(2-) <-> acetyl-CoA(4-) + phosphate  (intracellular)
   Genes: Adeh_2896 or MetaCyc_GI2Z_2937_MONOMER

16. Acetate:CoA ligase (AMP-forming), EC 6.2.1.1
   diphosphate(3-) + AMP + acetyl-CoA(4-) <-> CoA + acetate + ATP  (intracellular)
   Genes: Adeh_2047 or Adeh_2619 or Adeh_3396 or MetaCyc_GI2Z_2076_MONOMER or MetaCyc_GI2Z_3445_MONOMER

17. ATP:acetate phosphotransferase, EC 2.7.2.1, 2.7.2.15
   acetyl phosphate(2-) + ADP <-> acetate + ATP  (intracellular)
   Genes: Adeh_2897 or Adeh_3910 or MetaCyc_GI2Z_2938_MONOMER or MetaCyc_GI2Z_3157_MONOMER or MetaCyc_GI2Z_3968_MONOMER

18. Coenzyme B:coenzyme M:methanophenazine oxidoreductase, EC 1.8.98.1
   methanophenazine + coenzyme M + Coenzyme B <-> CoM-S-S-CoB(4-) + dihydromethanophenazine  (intracellular)
   Genes: Adeh_4164

19. O-phospho-L-serine phosphohydrolase, EC 3.1.3.2, 3.1.3.26, 3.1.3.3, 3.1.3.8
   H2O + O-phospho-L-serine <-> L-serine + phosphate  (intracellular)

20. L-Serine:glyoxylate aminotransferase, EC 2.6.1.45
   L-serine + glyoxylate <-> glycine + 3-hydroxypyruvate  (intracellular)
   Genes: Adeh_2994 or Adeh_2744

21. 5,10-Methylenetetrahydrofolate:glycine hydroxymethyltransferase, EC 2.1.2.1
   (6R)-5,10-methylenetetrahydrofolate + H2O + glycine <-> L-serine + (6S)-5,6,7,8-tetrahydrofolate  (intracellular)
   Genes: Adeh_2744 or Adeh_1245 or MetaCyc_GI2Z_2784_MONOMER

22. 5,10-methylenetetrahydromethanopterin:glycine hydroxymethyltransferase, EC 2.1.2.-, 2.1.2.1
   H2O + glycine + 5,10-methylenetetrahydromethanopterin(3-) <-> L-serine + 5,6,7,8-tetrahydromethanopterin(3-)  (intracellular)
   Genes: Adeh_2744

Genes: Adeh_2510, MetaCyc_GI2Z_2541_MONOMER, Adeh_1642, MetaCyc_GI2Z_1666_MONOMER, Adeh_0235, Adeh_2893, MetaCyc_GI2Z_2934_MONOMER, MetaCyc_GI2Z_237_MONOMER, Adeh_2085, Adeh_1640, MetaCyc_GI2Z_2114_MONOMER, MetaCyc_GI2Z_1664_MONOMER, Adeh_2047, Adeh_2619, Adeh_3396, MetaCyc_GI2Z_2076_MONOMER, MetaCyc_GI2Z_3445_MONOMER, Adeh_1626, Adeh_2226, MetaCyc_GI2Z_1650_MONOMER, MetaCyc_GI2Z_2255_MONOMER, Adeh_2994, Adeh_2744, Adeh_2622, MetaCyc_GI2Z_2660_MONOMER, Adeh_1245, MetaCyc_GI2Z_2784_MONOMER, Adeh_3968, Adeh_1858, Adeh_2896, MetaCyc_GI2Z_2937_MONOMER, Adeh_2897, Adeh_3910, MetaCyc_GI2Z_2938_MONOMER, MetaCyc_GI2Z_3157_MONOMER, MetaCyc_GI2Z_3968_MONOMER, Adeh_0823, Adeh_0824, Adeh_1170, Adeh_2088, Adeh_2089, Adeh_3754, Adeh_3755, Adeh_3756, MetaCyc_GI2Z_830_MONOMER, MetaCyc_GI2Z_831_MONOMER, MetaCyc_GI2Z_1180_MONOMER, MetaCyc_GI2Z_2117_MONOMER, MetaCyc_GI2Z_2118_MONOMER, MetaCyc_GI2Z_3809_MONOMER, MetaCyc_GI2Z_3810_MONOMER, MetaCyc_GI2Z_3811_MONOMER, Adeh_4164, Adeh_1822, Adeh_1825, Adeh_2130, Adeh_2131, Adeh_2441, Adeh_0218, MetaCyc_GI2Z_41_MONOMER, Adeh_3676, Adeh_4234, MetaCyc_GI2Z_916_MONOMER, MetaCyc_GI2Z_1278_MONOMER

Subsystem: Methane metabolism